tetrapyrrole biosynthesis II (from glycine) in Edwardsiella ictaluri
Subsystem of Edwardsiella_ictaluri_Metacyc (JunGeng/Microbiota-D3), a genome-scale metabolic model of Edwardsiella ictaluri. It holds 3 reactions and 3 genes.

- 2 5-aminolevulinate -> porphobilinogen + H+ + 2 H2O in the system. porphobilinogen synthase (EC 4.2.1.24), encoded by hemB [WP_015869618.1].
- 4 porphobilinogen + H2O -> 4 ammonium + preuroporphyrinogen in the system. porphobilinogen deaminase;hydroxymethylbilane synthase (EC 2.5.1.61), encoded by hemC [WP_015869584.1].
- preuroporphyrinogen -> uroporphyrinogen-III + H2O in the system. uroporphyrinogen III synthase;uroporphyrinogen III cosynthetase;uroporphyrinogen-III synthase (EC 4.2.1.75), encoded by hemD [WP_015869583.1].